Nucleotides and nucleic acids in an organism or community that the file does not name
Subsystem of SRR9222194.asm1 (Gibbons-Lab/2021_microbiome_course_data), a genome-scale metabolic model of an organism or community that the file does not name. It holds 8 reactions and 4 genes.
The model file names no subsystems; reactions are grouped by the subsystem or pathway that their identifiers have in BiGG, VMH, KEGG or MetaCyc, so a group may be only a fragment of its pathway.

1. 3  nucleotidase  3  AMP, EC 3.1.3.6
   3 AMP + H2O <=> Adenosine + Phosphate  (cytosol)
   Genes: k141_804_1

2. 3  nucleotidase  3  UMP, EC 3.1.3.6
   3 UMP + H2O <=> Phosphate + Uridine  (cytosol)
   Genes: k141_804_1

3. 3  nucleotidase  3  cMP, EC 3.1.3.6
   3 CMP + H2O <=> Cytidine + Phosphate  (cytosol)
   Genes: k141_804_1

4. 3  nucleotidase  guanosine 3  phosphate, EC 3.1.3.6
   Guanosine 3 phosphate + H2O <=> Guanosine + Phosphate  (cytosol)
   Genes: k141_804_1

5. Deoxycytidine kinase, EC 2.7.1.145, 2.7.1.213, 2.7.1.74
   ATP + Deoxycytidine => ADP + DCMP + H+  (cytosol)
   Genes: k141_650_24

6. Phosphoribosylformylglycinamidine synthase, EC 6.3.5.3
   ATP + N2-Formyl-N1-(5-phospho-D-ribosyl)glycinamide + L-Glutamine + H2O => ADP + 2-(Formamido)-N1-(5-phospho-D-ribosyl)acetamidine + L-Glutamate + 2 H+ + Phosphate  (cytosol)
   Genes: k141_768_24

7. Phosphoribosylaminoimidazole synthetase, EC 6.3.3.1
   ATP + 2-(Formamido)-N1-(5-phospho-D-ribosyl)acetamidine => ADP + 5-amino-1-(5-phospho-D-ribosyl)imidazole + H+ + Phosphate  (cytosol)
   Genes: k141_681_19

8. Uricase, EC 1.7.3.3
   2 H2O + O2 + Urate => Allantoin + CO2 + Hydrogen peroxide  (cytosol)

Genes: k141_804_1, k141_650_24, k141_681_19, k141_768_24